Exchange and demand reactions in an organism or community that the file does not name
Subsystem of A. shahii H1 (complicatedZ/CGP), a genome-scale metabolic model of an organism or community that the file does not name. It holds 49 reactions.

Boundary reactions, extracellular, both ways: H+; Adenosine; Pb; Deoxyuridine; PPi; Cd2+; Cbl; Inosine; Cytidine; Ca2+; Cu2+; Glycerol-3-phosphate; Thymidine; chromate; K+; Glycerol; Phosphate; Deoxyadenosine; Zn2+; Uridine; Deoxycytidine; L-Glutamate; GABA; Deoxyguanosine; Glucuronate; Deoxyinosine; D-Galacturonate; Fe2+; Formate; Na+; Co2+; Guanosine; Cl-; Hg2+; Mg; L-Fucose; Vitamin B12; Adenine; Calomide; Oxalate; H2O; fe3; O2; Methanol; CO2; Enterobactin; Fe-enterochlin.

Boundary reactions, cytosol, leaves the system: Biomass; glycogen(n-1).